SRR22360839_bin.3 (ParkinsonLab/Chicken_microbiome): stearate biosynthesis IV
Organism: an organism or community that the file does not name
19 reactions and 4 genes.

1. Octanoyl-[acyl-carrier protein]:malonyl-[acyl-carrier-protein] C-acyltransferase (decarboxylating) (rxn05343_c0), EC 2.3.1.179, 2.3.1.41
   H+ + Octanoyl-ACP + Malonyl-acyl-carrierprotein- → CO2 + 3-oxodecanoyl-acp + ACP  (cytosol)
   Genes: k141_114782_237_1208 or k141_35842_1946_978 or k141_52095_2_1033

2. Tetradecanoyl-[acyl-carrier protein]:malonyl-[acyl-carrier-protein] C-acyltransferase (decarboxylating) (rxn05344_c0), EC 2.3.1.179, 2.3.1.41
   H+ + Myristoyl-ACP + Malonyl-acyl-carrierprotein- → CO2 + ACP + 3-oxohexadecanoyl-acp  (cytosol)
   Genes: k141_114782_237_1208 or k141_35842_1946_978 or k141_52095_2_1033

3. dodecanoyl-[acyl-carrier-protein]:malonyl-[acyl-carrier-protein] C-acyltransferase (decarboxylating) (rxn05345_c0), EC 2.3.1.179, 2.3.1.41
   H+ + Dodecanoyl-ACP + Malonyl-acyl-carrierprotein- → CO2 + ACP + 3-oxotetradecanoyl-acp  (cytosol)
   Genes: k141_114782_237_1208 or k141_35842_1946_978 or k141_52095_2_1033

4. butyryl-[acyl-carrier protein]:malonyl-[acyl-carrier-protein] C-acyltransferase (decarboxylating) (rxn05346_c0), EC 2.3.1.179, 2.3.1.41
   H+ + Butyryl-ACP + Malonyl-acyl-carrierprotein- → CO2 + ACP + 3-Oxohexanoyl-[acp]  (cytosol)
   Genes: k141_114782_237_1208 or k141_35842_1946_978 or k141_52095_2_1033

5. Decanoyl-[acyl-carrier protein]:malonyl-[acyl-carrier-protein] C-acyltransferase (decarboxylating) (rxn05348_c0), EC 2.3.1.179, 2.3.1.41
   H+ + Decanoyl-ACP + Malonyl-acyl-carrierprotein- → CO2 + ACP + 3-oxododecanoyl-acp  (cytosol)
   Genes: k141_114782_237_1208 or k141_35842_1946_978 or k141_52095_2_1033

6. hexanoyl-[acyl-carrier protein]:malonyl-[acyl-carrier-protein] C-acyltransferase (decarboxylating) (rxn05350_c0), EC 2.3.1.179, 2.3.1.41
   H+ + Hexanoyl-ACP + Malonyl-acyl-carrierprotein- → CO2 + ACP + 3-oxooctanoyl-acp  (cytosol)
   Genes: k141_114782_237_1208 or k141_35842_1946_978 or k141_52095_2_1033

7. Dodecanoyl-[acyl-carrier-protein] hydrolase (rxn06556_c0), EC 3.1.2.21
   H2O + Dodecanoyl-ACP → H+ + ACP + ddca  (cytosol)
   Genes: k141_46554_1973_180

8. 3-oxoacyl-[acyl-carrier-protein] synthase (n-C12:1) (rxn07997_c0), EC 2.3.1.179, 2.3.1.41
   H+ + Malonyl-acyl-carrierprotein- + cis-dec-3-enoyl-[acyl-carrier protein] → CO2 + ACP + 3-oxo-cis-dodec-5-enoyl-[acyl-carrier protein]  (cytosol)
   Genes: k141_35842_1946_978 or k141_52095_2_1033

9. 3-oxoacyl-[acyl-carrier-protein] synthase (n-C14:1) (rxn07998_c0), EC 2.3.1.179, 2.3.1.41
   H+ + Malonyl-acyl-carrierprotein- + cis-dodec-5-enoyl-[acyl-carrier protein] → CO2 + ACP + 3-oxo-cis-myristol-7-eoyl-[acyl-carrier protein]  (cytosol)
   Genes: k141_35842_1946_978 or k141_52095_2_1033

10. 3-oxoacyl-[acyl-carrier-protein] synthase (n-C16:1) (rxn08000_c0), EC 2.3.1.179, 2.3.1.41
   H+ + Malonyl-acyl-carrierprotein- + Tetradecenoyl-ACP → CO2 + ACP + 3-oxo-cis-palm-9-eoyl-[acyl-carrier protein]  (cytosol)
   Genes: k141_35842_1946_978 or k141_52095_2_1033

11. 3-oxoacyl-[acyl-carrier-protein] synthase (n-C18:0) (rxn08001_c0), EC 2.3.1.179, 2.3.1.41
   H+ + Malonyl-acyl-carrierprotein- + Palmitoyl-ACP → CO2 + ACP + 3-Oxooctadecanoyl-[acyl-carrier protein]  (cytosol)
   Genes: k141_35842_1946_978 or k141_52095_2_1033

12. 3-oxoacyl-[acyl-carrier-protein] synthase (n-C18:1) (rxn08002_c0), EC 2.3.1.179, 2.3.1.41
   H+ + Malonyl-acyl-carrierprotein- + Hexadecenoyl-ACP → CO2 + ACP + 3-oxo-cis-vacc-11-enoyl-[acyl-carrier protein]  (cytosol)
   Genes: k141_35842_1946_978 or k141_52095_2_1033

13. b-ketoacyl synthetase (Iso-C14:0) (rxn13667_c0), EC 2.3.1.179, 2.3.1.41
   12 H+ + 8 NADPH + 4 Malonyl-acyl-carrierprotein- + Iso-C6:0 ACP → 4 H2O + 4 CO2 + 8 NADP + 4 ACP + Iso-C14:0 ACP  (cytosol)
   Genes: k141_35842_1946_978 or k141_52095_2_1033

14. b-ketoacyl synthetase (Iso-C15:0) (rxn13668_c0), EC 2.3.1.179, 2.3.1.41
   12 H+ + 8 NADPH + 4 Malonyl-acyl-carrierprotein- + Iso-C7:0 ACP → 4 H2O + 4 CO2 + 8 NADP + 4 ACP + iso-C15:0 ACP  (cytosol)
   Genes: k141_35842_1946_978 or k141_52095_2_1033

15. b-ketoacyl synthetase (C15:0) (rxn13669_c0), EC 2.3.1.179, 2.3.1.41
   15 H+ + 10 NADPH + 5 Malonyl-acyl-carrierprotein- + Fatty Acid (n-C5:0 ACP) → 5 H2O + 5 CO2 + 10 NADP + 5 ACP + pentadecanoyl-ACP (n-C15:0ACP)  (cytosol)
   Genes: k141_35842_1946_978 or k141_52095_2_1033

16. b-ketoacyl synthetase (Iso-C16:0) (rxn13671_c0), EC 2.3.1.179, 2.3.1.41
   15 H+ + 10 NADPH + 5 Malonyl-acyl-carrierprotein- + Iso-C6:0 ACP → 5 H2O + 5 CO2 + 10 NADP + 5 ACP + Iso-C16:0 ACP  (cytosol)
   Genes: k141_35842_1946_978 or k141_52095_2_1033

17. b-ketoacyl synthetase (C17:0) (rxn13673_c0), EC 2.3.1.179, 2.3.1.41
   18 H+ + 12 NADPH + 6 Malonyl-acyl-carrierprotein- + Fatty Acid (n-C5:0 ACP) → 6 H2O + 6 CO2 + 12 NADP + 6 ACP + heptadecanoyl-ACP (n-C17:0ACP)  (cytosol)
   Genes: k141_35842_1946_978 or k141_52095_2_1033

18. MALONYL-ACPDECARBOX-RXN (rxn27984_c0), EC 2.3.1.179, 2.3.1.41
   H+ + Malonyl-acyl-carrierprotein- → CO2 + Acetyl-ACP  (cytosol)
   Genes: k141_35842_1946_978 or k141_52095_2_1033

19. Acyl-[acyl-carrier-protein]:malonyl-[acyl-carrier-protein] C-acyltransferase (decarboxylating) (rxn05347_c0), EC 2.3.1.179, 2.3.1.41
   H+ + Malonyl-acyl-carrierprotein- + Acetyl-ACP → CO2 + ACP + Acetoacetyl-ACP  (cytosol)
   Genes: k141_114782_237_1208 or k141_35842_1946_978 or k141_52095_2_1033

Genes: k141_114782_237_1208, k141_35842_1946_978, k141_52095_2_1033, k141_46554_1973_180